One subsystem of Lactobacillus kefiranofaciens strain ATCC 43761 (Tjmoutinho/Lactobacillus), a genome-scale metabolic model of Lactobacillus kefiranofaciens: 3 reactions and 3 genes.
The model file names no subsystems; reactions are grouped by the subsystem or pathway that their identifiers have in BiGG, VMH, KEGG or MetaCyc, so a group may be only a fragment of its pathway.

1. L-cysteinylglycine dipeptidase, EC 3.4.11.1, 3.4.11.2, 3.4.11.23
   H2O + Cys-Gly <-> Glycine + L-Cysteine  (cytosol)
   Genes: 267818_._5_._peg_._2131 or 267818_._5_._peg_._893

2. glutathione gamma-glutamylaminopeptidase, EC 2.3.2.2, 3.4.19.13
   L-Glutamate + Cys-Gly -> H2O + GSH  (cytosol)

3. Thiosulfate:thiol sulfurtransferase, EC 2.8.1.3
   2 GSH + H2S2O3 <-> H+ + Sulfite + Oxidized glutathione + H2S  (cytosol)
   Genes: 267818_._5_._peg_._1139

Genes: 267818_._5_._peg_._2131, 267818_._5_._peg_._893, 267818_._5_._peg_._1139

Subsystem: Glutathione metabolism